Nitrotoluene degradation in Thioalkalivibrio sp. (strain HL-EbGR7)
Subsystem of Path2Models BMID000000141449, a genome-scale metabolic model of Thioalkalivibrio sp. (strain HL-EbGR7). It holds 2 reactions and 4 genes.
The model assigns no subsystems; reactions are grouped by the KEGG pathway of their KEGG reaction, so a group may be only a fragment of its pathway. Arrows are two-way because the pipeline did not curate directions.

1. R08035 (MNXR17779_i), EC 1.8.99.3
   2,4,6-triaminotoluene <=> 2,4-Diamino-6-hydroxylaminotoluene  (intracellular)
   Genes: Tgr7_2185 or Tgr7_2186

2. R08034 (MNXR17778_i), EC 1.12.7.2, 1.12.99.6, 1.2.7.1, 1.2.7.4, 1.2.99.2, 2.1.1.245
   2,4-Diamino-6-nitrotoluene <=> 2,4-Diamino-6-hydroxylaminotoluene  (intracellular)
   Genes: Tgr7_1266 or Tgr7_1269